reduced_model_S7 (LewisLabUCSD/iCHO3K): VITAMIN B2 METABOLISM
Organism: an organism or community that the file does not name
3 reactions and 3 genes.

- 4 proton + o2 + 4 iron (fe2+) => 2 h2o + 4 iron (fe3+) in the cytosol. Ferroxidase (EC 1.16.3.1), encoded by Heph.
- h2o + fmn c17h19n4o9p => phosphate + riboflavin c17h20n4o6 in the cytosol. acid phosphatase (FMN) (EC 3.1.3.102, 3.1.3.2), encoded by Acp1.
- atp c10h12n5o13p3 + riboflavin c17h20n4o6 => proton + adp c10h12n5o10p2 + fmn c17h19n4o9p in the cytosol. riboflavin kinase (EC 2.7.1.26), encoded by Rfk.